SRR9205691.asm1 (Gibbons-Lab/2021_microbiome_course_data): Folate biosynthesis
Organism: an organism or community that the file does not name
6 reactions and 3 genes.
The model file names no subsystems; reactions are grouped by the subsystem or pathway that their identifiers have in BiGG, VMH, KEGG or MetaCyc, so a group may be only a fragment of its pathway.

1. Dihydrofolate:NAD+ oxidoreductase, EC 1.5.1.3
   Folate + H+ + NADH -> 7,8-Dihydrofolate + NAD+  (cytosol)
   Genes: k141_1_100 or k141_1_101
   KEGG R02235; MetaNetX MNXR97399

2. Dihydroneopterin aldolase
   Dihydroneopterin -> 2 Amino 4 hydroxy 6 hydroxymethyl 7 8 dihydropteridine + Glycolaldehyde  (cytosol)
   MetaNetX MNXR138235

3. Dihydropteroate synthase
   2 Amino 4 hydroxy 6 hydroxymethyl 7 8 dihydropteridine + 4-Aminobenzoate -> Dihydropteroate + H2O  (cytosol)
   Genes: k141_31_204
   MetaNetX MNXR142732

4. PABB, EC 2.6.1.85
   Chorismate + Ammonium -> 4-amino-4-deoxychorismate + H2O  (cytosol)
   KEGG R05552; MetaNetX MNXR102311

5. 5,6,7,8-Tetrahydrofolate:NAD+ oxidoreductase, EC 1.5.1.3
   Folate + 2 H+ + 2 NADH -> 2 NAD+ + 5,6,7,8-Tetrahydrofolate  (cytosol)
   Genes: k141_1_100 or k141_1_101
   KEGG R00937; MetaNetX MNXR104809

6. 5,6,7,8-Tetrahydrofolate:NADP+ oxidoreductase, EC 1.5.1.3
   Folate + 2 H+ + 2 NADPH -> 2 NADP+ + 5,6,7,8-Tetrahydrofolate  (cytosol)
   Genes: k141_1_100 or k141_1_101
   KEGG R00940; MetaNetX MNXR104810